One subsystem of SRR9220542.asm1 (Gibbons-Lab/2021_microbiome_course_data), a genome-scale metabolic model of an organism or community that the file does not name: 7 reactions and 12 genes.
The model file names no subsystems; reactions are grouped by the subsystem or pathway that their identifiers have in BiGG, VMH, KEGG or MetaCyc, so a group may be only a fragment of its pathway.

1. 1,3-propanediol dehydrogenase, EC 1.1.1.202
   3-Hydroxypropanal + H+ + NADH <=> 1,3-Propanediol + NAD+  (cytosol)
   Genes: k141_220_11

2. Glycerol-3-phosphate dehydrogenase (FAD), EC 1.1.5.3, 1.1.99.5
   FAD + Glycerol 3-phosphate <=> Dihydroxyacetone phosphate + FADH2  (cytosol)
   Genes: k141_198_83

3. Isobutyryl-CoA mutase, EC 5.4.99.13
   Butanoyl-CoA <=> Isobutyryl-CoA  (cytosol)
   Genes: k141_69_7

4. Inositol 2-dehydrogenase, EC 1.1.1.18
   Myo-Inositol + NAD+ => 2-Inosose + H+ + NADH  (cytosol)
   Genes: k141_207_73

5. 3-oxoacid CoA-transferase (Succinyl-CoA: acetoacetate), EC 2.8.3.5
   Acetoacetate + Succinyl-CoA <=> Acetoacetyl-CoA + Succinate  (cytosol)
   Genes: k141_69_4 or (k141_103_31 and k141_103_32)

6. Fumarate reductase / succinate dehydrogenase (irreversible) (periplasmic, membrane potential dissipating)
   2 H+ [periplasm] + Menaquinone 8 [cytosol] + Succinate [cytosol] => Fumarate [cytosol] + 2 H+ [cytosol] + Menaquinol 8 [cytosol]
   Genes: k141_148_163

7. Pyruvate,phosphate dikinase., EC 2.7.9.1
   ATP + Phosphate + Pyruvate => AMP + H+ + Phosphoenolpyruvate + Diphosphate  (cytosol)
   Genes: k141_159_8 or k141_278_45 or k141_302_14 or k141_54_11

Subsystem: Central Metabolism